Pathway: Degradation of aromatic compounds - Alteracholeplasma palmae
KEGG pathway apal01220
Organism: Alteracholeplasma palmae (Prokaryotes > Bacteria > Mycoplasmatota > Acholeplasma)
Projected from a reference pathway through KEGG orthologs, so not all of it need apply to this organism.
Class: Pathway map

Reactions
  Catechol => 2-Hydroxymuconate semialdehyde. Catechol + Oxygen <=> 2-Hydroxymuconate semialdehyde (R00816, EC 1.13.11.2). Catalysed by catechol 2,3-dioxygenase: BN85412800.
  Acetaldehyde => Acetyl-CoA. Acetaldehyde + CoA + NAD+ <=> Acetyl-CoA + NADH + H+ (R00228, EC 1.2.1.10). Catalysed by acetaldehyde dehydrogenase / alcohol dehydrogenase: BN85406500.
  4-Methylcatechol => 2-Hydroxy-5-methyl-cis,cis-muconic semialdehyde. 4-Methylcatechol + Oxygen <=> 2-Hydroxy-5-methyl-cis,cis-muconic semialdehyde (R05295, EC 1.13.11.2). Catalysed by catechol 2,3-dioxygenase: BN85412800.
  2,3-Dihydroxytoluene => 2-Hydroxy-6-keto-2,4-heptadienoate. 2,3-Dihydroxytoluene + Oxygen <=> 2-Hydroxy-6-keto-2,4-heptadienoate (R04089, EC 1.13.11.2). Catalysed by catechol 2,3-dioxygenase: BN85412800.
  3-Vinylcatechol => 2-Hydroxy-6-oxoocta-2,4,7-trienoate. 3-Vinylcatechol + Oxygen <=> 2-Hydroxy-6-oxoocta-2,4,7-trienoate (R05404, EC 1.13.11.2). Catalysed by catechol 2,3-dioxygenase: BN85412800.
  1-Hydroxymethylnaphthalene => 1-Naphthaldehyde. 1-Hydroxymethylnaphthalene + NAD+ <=> 1-Naphthaldehyde + NADH + H+ (R06917, EC 1.1.1.1). Catalysed by acetaldehyde dehydrogenase / alcohol dehydrogenase: BN85406500.
  (2-Naphthyl)methanol => 2-Naphthaldehyde. (2-Naphthyl)methanol + NAD+ <=> 2-Naphthaldehyde + NADH + H+ (R06927, EC 1.1.1.1). Catalysed by acetaldehyde dehydrogenase / alcohol dehydrogenase: BN85406500.
